D-Glutamine and D-glutamate metabolism in Firmicutes bacterium CAG:238
Subsystem of 1263011.0 (lanl/friendlyNets), a genome-scale metabolic model of Firmicutes bacterium CAG:238. It holds 3 reactions and 3 genes.
The model file names no subsystems; reactions are grouped by the subsystem or pathway that their identifiers have in BiGG, VMH, KEGG or MetaCyc, so a group may be only a fragment of its pathway.

- UDP-MurNAc + ATP + L-Alanine -> UDP-N-acetylmuramoyl-L-alanine + ADP + Phosphate + H+ in the cytosol. UDP-N-acetylmuramate:L-alanine ligase (ADP-forming) (EC 6.3.2.8), encoded by CDA90035.1.
- D-Glutamate + ATP + UDP-N-acetylmuramoyl-L-alanine -> ADP + Phosphate + H+ + UDP-N-acetylmuramoyl-L-alanyl-D-glutamate in the cytosol. UDP-N-acetylmuramoyl-L-alanine:D-glutamate ligase(ADP-forming) (EC 6.3.2.9), encoded by CDA91336.1.
- L-Glutamate <-> D-Glutamate in the cytosol. glutamate racemase (EC 5.1.1.3), encoded by CDA90424.1.